Pathway: Metabolic pathways - Aeromonas hydrophila AL06-06 (part 1 of 9)
KEGG pathway ahh01100
Organism: Aeromonas hydrophila AL06-06 (Prokaryotes > Bacteria > other Gammaproteobacteria > Aeromonas)
Derived from the reference map by orthology, which does not show that the pathway is active here.
Only part of this genome's gene assignments is listed here.
Class: Pathway map

## Fatty acid biosynthesis, elongation (module M00083, complete in this genome)
(1) Acetyl-[acyl-carrier protein] + Malonyl-[acyl-carrier protein] <=> Acetoacetyl-[acp]. Acetyl-[acyl-carrier protein] + Malonyl-[acyl-carrier protein] <=> Acetoacetyl-[acp] + CO2 + Acyl-carrier protein (R04355, EC 2.3.1.179, 2.3.1.41). Catalysed by 3-oxoacyl-[acyl-carrier-protein] synthase I: RY45_10295, RY45_17445; 3-oxoacyl-[acyl-carrier-protein] synthase II: RY45_11595, RY45_17430.
(2) Acetoacetyl-[acp] <=> (3R)-3-Hydroxybutanoyl-[acyl-carrier protein]. (3R)-3-Hydroxybutanoyl-[acyl-carrier protein] + NADP+ <=> Acetoacetyl-[acp] + NADPH + H+ (R04533, EC 1.1.1.100). Catalysed by 3-oxoacyl-[acyl-carrier protein] reductase: fabG (RY45_11605), fabG (RY45_12455), fabG (RY45_17435), RY45_21675.
(3) (3R)-3-Hydroxybutanoyl-[acyl-carrier protein] <=> But-2-enoyl-[acyl-carrier protein]. (3R)-3-Hydroxybutanoyl-[acyl-carrier protein] <=> But-2-enoyl-[acyl-carrier protein] + H2O (R04428, EC 4.2.1.59). Catalysed by 3-hydroxyacyl-[acyl-carrier protein] dehydratase / trans-2-decenoyl-[acyl-carrier protein] isomerase: RY45_11460; 3-hydroxyacyl-[acyl-carrier-protein] dehydratase: RY45_06350.
(4) But-2-enoyl-[acyl-carrier protein] <=> Butyryl-[acp]. Butyryl-[acp] + NAD+ <=> But-2-enoyl-[acyl-carrier protein] + NADH + H+ (R04429, EC 1.3.1.9). Catalysed by enoyl-[acyl-carrier protein] reductase / trans-2-enoyl-CoA reductase (NAD+): RY45_00250, RY45_13640.
(5) Butyryl-[acp] + Malonyl-[acyl-carrier protein] <=> 3-Oxohexanoyl-[acp]. Butyryl-[acp] + Malonyl-[acyl-carrier protein] <=> 3-Oxohexanoyl-[acp] + CO2 + Acyl-carrier protein (R04952, EC 2.3.1.179, 2.3.1.41). Catalysed by 3-oxoacyl-[acyl-carrier-protein] synthase I: RY45_10295, RY45_17445; 3-oxoacyl-[acyl-carrier-protein] synthase II: RY45_11595, RY45_17430.
(6) 3-Oxohexanoyl-[acp] <=> (3R)-3-Hydroxyhexanoyl-[acyl-carrier protein]. (3R)-3-Hydroxyhexanoyl-[acyl-carrier protein] + NADP+ <=> 3-Oxohexanoyl-[acp] + NADPH + H+ (R04953, EC 1.1.1.100). Catalysed by 3-oxoacyl-[acyl-carrier protein] reductase: fabG, RY45_21675.
(7) (3R)-3-Hydroxyhexanoyl-[acyl-carrier protein] <=> trans-Hex-2-enoyl-[acp]. (3R)-3-Hydroxyhexanoyl-[acyl-carrier protein] <=> trans-Hex-2-enoyl-[acp] + H2O (R04954, EC 4.2.1.59). Catalysed by 3-hydroxyacyl-[acyl-carrier protein] dehydratase / trans-2-decenoyl-[acyl-carrier protein] isomerase: RY45_11460; 3-hydroxyacyl-[acyl-carrier-protein] dehydratase: RY45_06350.
(8) trans-Hex-2-enoyl-[acp] <=> Hexanoyl-[acp]. Hexanoyl-[acp] + NAD+ <=> trans-Hex-2-enoyl-[acp] + NADH + H+ (R04955, EC 1.3.1.9). Catalysed by enoyl-[acyl-carrier protein] reductase / trans-2-enoyl-CoA reductase (NAD+): RY45_00250, RY45_13640.
(9) Hexanoyl-[acp] + Malonyl-[acyl-carrier protein] <=> 3-Oxooctanoyl-[acp]. Hexanoyl-[acp] + Malonyl-[acyl-carrier protein] <=> 3-Oxooctanoyl-[acp] + CO2 + Acyl-carrier protein (R04957, EC 2.3.1.179, 2.3.1.41). Catalysed by 3-oxoacyl-[acyl-carrier-protein] synthase I: RY45_10295, RY45_17445; 3-oxoacyl-[acyl-carrier-protein] synthase II: RY45_11595, RY45_17430.
(10) 3-Oxooctanoyl-[acp] <=> (3R)-3-Hydroxyoctanoyl-[acyl-carrier protein]. (3R)-3-Hydroxyoctanoyl-[acyl-carrier protein] + NADP+ <=> 3-Oxooctanoyl-[acp] + NADPH + H+ (R04536, EC 1.1.1.100). Catalysed by 3-oxoacyl-[acyl-carrier protein] reductase: fabG, RY45_21675.
(11) (3R)-3-Hydroxyoctanoyl-[acyl-carrier protein] <=> trans-Oct-2-enoyl-[acp]. (3R)-3-Hydroxyoctanoyl-[acyl-carrier protein] <=> trans-Oct-2-enoyl-[acp] + H2O (R04537, EC 4.2.1.59). Catalysed by 3-hydroxyacyl-[acyl-carrier protein] dehydratase / trans-2-decenoyl-[acyl-carrier protein] isomerase: RY45_11460; 3-hydroxyacyl-[acyl-carrier-protein] dehydratase: RY45_06350.
(12) trans-Oct-2-enoyl-[acp] <=> Octanoyl-[acp]. Octanoyl-[acp] + NAD+ <=> trans-Oct-2-enoyl-[acp] + NADH + H+ (R04958, EC 1.3.1.9). Catalysed by enoyl-[acyl-carrier protein] reductase / trans-2-enoyl-CoA reductase (NAD+): RY45_00250, RY45_13640.
(13) Octanoyl-[acp] + Malonyl-[acyl-carrier protein] <=> 3-Oxodecanoyl-[acp]. Octanoyl-[acp] + Malonyl-[acyl-carrier protein] <=> 3-Oxodecanoyl-[acp] + CO2 + Acyl-carrier protein (R04960, EC 2.3.1.179, 2.3.1.41). Catalysed by 3-oxoacyl-[acyl-carrier-protein] synthase I: RY45_10295, RY45_17445; 3-oxoacyl-[acyl-carrier-protein] synthase II: RY45_11595, RY45_17430.
(14) 3-Oxodecanoyl-[acp] <=> (3R)-3-Hydroxydecanoyl-[acyl-carrier protein]. (3R)-3-Hydroxydecanoyl-[acyl-carrier protein] + NADP+ <=> 3-Oxodecanoyl-[acp] + NADPH (R04534, EC 1.1.1.100). Catalysed by 3-oxoacyl-[acyl-carrier protein] reductase: fabG, RY45_21675.
(15) (3R)-3-Hydroxydecanoyl-[acyl-carrier protein] <=> trans-Dec-2-enoyl-[acp]. (3R)-3-Hydroxydecanoyl-[acyl-carrier protein] <=> trans-Dec-2-enoyl-[acp] + H2O (R04535, EC 4.2.1.59). Catalysed by 3-hydroxyacyl-[acyl-carrier protein] dehydratase / trans-2-decenoyl-[acyl-carrier protein] isomerase: RY45_11460; 3-hydroxyacyl-[acyl-carrier-protein] dehydratase: RY45_06350.
(16) trans-Dec-2-enoyl-[acp] <=> Decanoyl-[acp]. Decanoyl-[acp] + NAD+ <=> trans-Dec-2-enoyl-[acp] + NADH + H+ (R04961, EC 1.3.1.9). Catalysed by enoyl-[acyl-carrier protein] reductase / trans-2-enoyl-CoA reductase (NAD+): RY45_00250, RY45_13640.
(17) Decanoyl-[acp] + Malonyl-[acyl-carrier protein] <=> 3-Oxododecanoyl-[acp]. Decanoyl-[acp] + Malonyl-[acyl-carrier protein] <=> 3-Oxododecanoyl-[acp] + CO2 + Acyl-carrier protein (R04963, EC 2.3.1.179, 2.3.1.41). Catalysed by 3-oxoacyl-[acyl-carrier-protein] synthase I: RY45_10295, RY45_17445; 3-oxoacyl-[acyl-carrier-protein] synthase II: RY45_11595, RY45_17430.
(18) 3-Oxododecanoyl-[acp] <=> (3R)-3-Hydroxydodecanoyl-[acyl-carrier protein]. (3R)-3-Hydroxydodecanoyl-[acyl-carrier protein] + NADP+ <=> 3-Oxododecanoyl-[acp] + NADPH + H+ (R04964, EC 1.1.1.100). Catalysed by 3-oxoacyl-[acyl-carrier protein] reductase: fabG, RY45_21675.
(19) (3R)-3-Hydroxydodecanoyl-[acyl-carrier protein] <=> trans-Dodec-2-enoyl-[acp]. (3R)-3-Hydroxydodecanoyl-[acyl-carrier protein] <=> trans-Dodec-2-enoyl-[acp] + H2O (R04965, EC 4.2.1.59). Catalysed by 3-hydroxyacyl-[acyl-carrier protein] dehydratase / trans-2-decenoyl-[acyl-carrier protein] isomerase: RY45_11460; 3-hydroxyacyl-[acyl-carrier-protein] dehydratase: RY45_06350.
(20) trans-Dodec-2-enoyl-[acp] <=> Dodecanoyl-[acyl-carrier protein]. Dodecanoyl-[acyl-carrier protein] + NAD+ <=> trans-Dodec-2-enoyl-[acp] + NADH + H+ (R04724, EC 1.3.1.9). Catalysed by enoyl-[acyl-carrier protein] reductase / trans-2-enoyl-CoA reductase (NAD+): RY45_00250, RY45_13640.
(21) Dodecanoyl-[acyl-carrier protein] + Malonyl-[acyl-carrier protein] <=> 3-Oxotetradecanoyl-[acp]. Dodecanoyl-[acyl-carrier protein] + Malonyl-[acyl-carrier protein] <=> 3-Oxotetradecanoyl-[acp] + CO2 + Acyl-carrier protein (R04726, EC 2.3.1.179, 2.3.1.41). Catalysed by 3-oxoacyl-[acyl-carrier-protein] synthase I: RY45_10295, RY45_17445; 3-oxoacyl-[acyl-carrier-protein] synthase II: RY45_11595, RY45_17430.
(22) 3-Oxotetradecanoyl-[acp] <=> (3R)-3-Hydroxytetradecanoyl-[acyl-carrier protein]. (3R)-3-Hydroxytetradecanoyl-[acyl-carrier protein] + NADP+ <=> 3-Oxotetradecanoyl-[acp] + NADPH + H+ (R04566, EC 1.1.1.100). Catalysed by 3-oxoacyl-[acyl-carrier protein] reductase: fabG, RY45_21675.
(23) (3R)-3-Hydroxytetradecanoyl-[acyl-carrier protein] <=> trans-Tetradec-2-enoyl-[acp]. (3R)-3-Hydroxytetradecanoyl-[acyl-carrier protein] <=> trans-Tetradec-2-enoyl-[acp] + H2O (R04568, EC 4.2.1.59). Catalysed by 3-hydroxyacyl-[acyl-carrier protein] dehydratase / trans-2-decenoyl-[acyl-carrier protein] isomerase: RY45_11460; 3-hydroxyacyl-[acyl-carrier-protein] dehydratase: RY45_06350.
(24) trans-Tetradec-2-enoyl-[acp] <=> Tetradecanoyl-[acp]. Tetradecanoyl-[acp] + NAD+ <=> trans-Tetradec-2-enoyl-[acp] + NADH + H+ (R04966, EC 1.3.1.9). Catalysed by enoyl-[acyl-carrier protein] reductase / trans-2-enoyl-CoA reductase (NAD+): RY45_00250, RY45_13640.
(25) Tetradecanoyl-[acp] + Malonyl-[acyl-carrier protein] <=> 3-Oxohexadecanoyl-[acp]. Tetradecanoyl-[acp] + Malonyl-[acyl-carrier protein] <=> 3-Oxohexadecanoyl-[acp] + CO2 + Acyl-carrier protein (R04968, EC 2.3.1.179, 2.3.1.41). Catalysed by 3-oxoacyl-[acyl-carrier-protein] synthase I: RY45_10295, RY45_17445; 3-oxoacyl-[acyl-carrier-protein] synthase II: RY45_11595, RY45_17430.
(26) 3-Oxohexadecanoyl-[acp] <=> (3R)-3-Hydroxypalmitoyl-[acyl-carrier protein]. (3R)-3-Hydroxypalmitoyl-[acyl-carrier protein] + NADP+ <=> 3-Oxohexadecanoyl-[acp] + NADPH + H+ (R04543, EC 1.1.1.100). Catalysed by 3-oxoacyl-[acyl-carrier protein] reductase: fabG, RY45_21675.
(27) (3R)-3-Hydroxypalmitoyl-[acyl-carrier protein] <=> trans-Hexadec-2-enoyl-[acp]. (3R)-3-Hydroxypalmitoyl-[acyl-carrier protein] <=> trans-Hexadec-2-enoyl-[acp] + H2O (R04544, EC 4.2.1.59). Catalysed by 3-hydroxyacyl-[acyl-carrier protein] dehydratase / trans-2-decenoyl-[acyl-carrier protein] isomerase: RY45_11460; 3-hydroxyacyl-[acyl-carrier-protein] dehydratase: RY45_06350.
(28) trans-Hexadec-2-enoyl-[acp] <=> Hexadecanoyl-[acp]. Hexadecanoyl-[acp] + NAD+ <=> trans-Hexadec-2-enoyl-[acp] + NADH + H+ (R04969, EC 1.3.1.9). Catalysed by enoyl-[acyl-carrier protein] reductase / trans-2-enoyl-CoA reductase (NAD+): RY45_00250, RY45_13640.

## beta-Oxidation (module M00087, complete in this genome)
(1) Palmitoyl-CoA <=> trans-Hexadec-2-enoyl-CoA. Reaction R01279.
(2) trans-Hexadec-2-enoyl-CoA <=> (S)-3-Hydroxyhexadecanoyl-CoA. (S)-3-Hydroxyhexadecanoyl-CoA <=> trans-Hexadec-2-enoyl-CoA + H2O (R04738, EC 4.2.1.17). Catalysed by 3-hydroxyacyl-CoA dehydrogenase / enoyl-CoA hydratase / 3-hydroxybutyryl-CoA epimerase: fadJ (RY45_12060); 3-hydroxyacyl-CoA dehydrogenase / enoyl-CoA hydratase / 3-hydroxybutyryl-CoA epimerase / enoyl-CoA isomerase: fadB (RY45_00990).
(3) (S)-3-Hydroxyhexadecanoyl-CoA <=> 3-Oxopalmitoyl-CoA. (S)-3-Hydroxyhexadecanoyl-CoA + NAD+ <=> 3-Oxopalmitoyl-CoA + NADH + H+ (R04737, EC 1.1.1.35). Catalysed by 3-hydroxyacyl-CoA dehydrogenase / enoyl-CoA hydratase / 3-hydroxybutyryl-CoA epimerase: fadJ; 3-hydroxyacyl-CoA dehydrogenase / enoyl-CoA hydratase / 3-hydroxybutyryl-CoA epimerase / enoyl-CoA isomerase: fadB.
(4) 3-Oxopalmitoyl-CoA <=> Tetradecanoyl-CoA + Acetyl-CoA. Tetradecanoyl-CoA + Acetyl-CoA <=> CoA + 3-Oxopalmitoyl-CoA (R03991, EC 2.3.1.16). Catalysed by acetyl-CoA acyltransferase: fadA (RY45_00985), RY45_12065.
(5) Tetradecanoyl-CoA <=> trans-Tetradec-2-enoyl-CoA. Reaction R03990.
(6) trans-Tetradec-2-enoyl-CoA <=> (S)-3-Hydroxytetradecanoyl-CoA. (S)-3-Hydroxytetradecanoyl-CoA <=> trans-Tetradec-2-enoyl-CoA + H2O (R04740, EC 4.2.1.17). Catalysed by 3-hydroxyacyl-CoA dehydrogenase / enoyl-CoA hydratase / 3-hydroxybutyryl-CoA epimerase: fadJ; 3-hydroxyacyl-CoA dehydrogenase / enoyl-CoA hydratase / 3-hydroxybutyryl-CoA epimerase / enoyl-CoA isomerase: fadB.
(7) (S)-3-Hydroxytetradecanoyl-CoA <=> 3-Oxotetradecanoyl-CoA. (S)-3-Hydroxytetradecanoyl-CoA + NAD+ <=> 3-Oxotetradecanoyl-CoA + NADH (R04739, EC 1.1.1.35). Catalysed by 3-hydroxyacyl-CoA dehydrogenase / enoyl-CoA hydratase / 3-hydroxybutyryl-CoA epimerase: fadJ; 3-hydroxyacyl-CoA dehydrogenase / enoyl-CoA hydratase / 3-hydroxybutyryl-CoA epimerase / enoyl-CoA isomerase: fadB.
(8) 3-Oxotetradecanoyl-CoA <=> Lauroyl-CoA + Acetyl-CoA. Lauroyl-CoA + Acetyl-CoA <=> CoA + 3-Oxotetradecanoyl-CoA (R03858, EC 2.3.1.16). Catalysed by acetyl-CoA acyltransferase: fadA, RY45_12065.
(9) Lauroyl-CoA <=> 2-trans-Dodecenoyl-CoA. Reaction R03857.
(10) 2-trans-Dodecenoyl-CoA <=> (S)-3-Hydroxydodecanoyl-CoA. (S)-3-Hydroxydodecanoyl-CoA <=> 2-trans-Dodecenoyl-CoA + H2O (R04170, EC 4.2.1.17). Catalysed by 3-hydroxyacyl-CoA dehydrogenase / enoyl-CoA hydratase / 3-hydroxybutyryl-CoA epimerase: fadJ; 3-hydroxyacyl-CoA dehydrogenase / enoyl-CoA hydratase / 3-hydroxybutyryl-CoA epimerase / enoyl-CoA isomerase: fadB.
(11) (S)-3-Hydroxydodecanoyl-CoA <=> 3-Oxododecanoyl-CoA. (S)-3-Hydroxydodecanoyl-CoA + NAD+ <=> 3-Oxododecanoyl-CoA + NADH + H+ (R04741, EC 1.1.1.35). Catalysed by 3-hydroxyacyl-CoA dehydrogenase / enoyl-CoA hydratase / 3-hydroxybutyryl-CoA epimerase: fadJ; 3-hydroxyacyl-CoA dehydrogenase / enoyl-CoA hydratase / 3-hydroxybutyryl-CoA epimerase / enoyl-CoA isomerase: fadB.
(12) 3-Oxododecanoyl-CoA <=> Decanoyl-CoA + Acetyl-CoA. Decanoyl-CoA + Acetyl-CoA <=> CoA + 3-Oxododecanoyl-CoA (R04742, EC 2.3.1.16). Catalysed by acetyl-CoA acyltransferase: fadA, RY45_12065.
(13) Decanoyl-CoA <=> trans-Dec-2-enoyl-CoA. Reaction R04754.
(14) trans-Dec-2-enoyl-CoA <=> (S)-Hydroxydecanoyl-CoA. (S)-Hydroxydecanoyl-CoA <=> trans-Dec-2-enoyl-CoA + H2O (R04744, EC 4.2.1.17). Catalysed by 3-hydroxyacyl-CoA dehydrogenase / enoyl-CoA hydratase / 3-hydroxybutyryl-CoA epimerase: fadJ; 3-hydroxyacyl-CoA dehydrogenase / enoyl-CoA hydratase / 3-hydroxybutyryl-CoA epimerase / enoyl-CoA isomerase: fadB.
(15) (S)-Hydroxydecanoyl-CoA <=> 3-Oxodecanoyl-CoA. Reaction R04743.
(16) 3-Oxodecanoyl-CoA <=> Octanoyl-CoA + Acetyl-CoA. Octanoyl-CoA + Acetyl-CoA <=> CoA + 3-Oxodecanoyl-CoA (R03778, EC 2.3.1.16). Catalysed by acetyl-CoA acyltransferase: fadA, RY45_12065.
(17) Octanoyl-CoA <=> trans-Oct-2-enoyl-CoA. Reaction R03777.
(18) trans-Oct-2-enoyl-CoA <=> (S)-3-Hydroxyoctanoyl-CoA. (S)-3-Hydroxyoctanoyl-CoA <=> trans-Oct-2-enoyl-CoA + H2O (R04746, EC 4.2.1.17). Catalysed by 3-hydroxyacyl-CoA dehydrogenase / enoyl-CoA hydratase / 3-hydroxybutyryl-CoA epimerase: fadJ; 3-hydroxyacyl-CoA dehydrogenase / enoyl-CoA hydratase / 3-hydroxybutyryl-CoA epimerase / enoyl-CoA isomerase: fadB.
(19) (S)-3-Hydroxyoctanoyl-CoA <=> 3-Oxooctanoyl-CoA. (S)-3-Hydroxyoctanoyl-CoA + NAD+ <=> 3-Oxooctanoyl-CoA + NADH + H+ (R04745, EC 1.1.1.35). Catalysed by 3-hydroxyacyl-CoA dehydrogenase / enoyl-CoA hydratase / 3-hydroxybutyryl-CoA epimerase: fadJ; 3-hydroxyacyl-CoA dehydrogenase / enoyl-CoA hydratase / 3-hydroxybutyryl-CoA epimerase / enoyl-CoA isomerase: fadB.
(20) 3-Oxooctanoyl-CoA <=> Hexanoyl-CoA + Acetyl-CoA. Hexanoyl-CoA + Acetyl-CoA <=> CoA + 3-Oxooctanoyl-CoA (R04747, EC 2.3.1.16). Catalysed by acetyl-CoA acyltransferase: fadA, RY45_12065.
(21) Hexanoyl-CoA <=> trans-Hex-2-enoyl-CoA. Reaction R04751.
(22) trans-Hex-2-enoyl-CoA <=> (S)-Hydroxyhexanoyl-CoA. (S)-Hydroxyhexanoyl-CoA <=> trans-Hex-2-enoyl-CoA + H2O (R04749, EC 4.2.1.17). Catalysed by 3-hydroxyacyl-CoA dehydrogenase / enoyl-CoA hydratase / 3-hydroxybutyryl-CoA epimerase: fadJ; 3-hydroxyacyl-CoA dehydrogenase / enoyl-CoA hydratase / 3-hydroxybutyryl-CoA epimerase / enoyl-CoA isomerase: fadB.
(23) (S)-Hydroxyhexanoyl-CoA <=> 3-Oxohexanoyl-CoA. (S)-Hydroxyhexanoyl-CoA + NAD+ <=> 3-Oxohexanoyl-CoA + NADH + H+ (R04748, EC 1.1.1.35). Catalysed by 3-hydroxyacyl-CoA dehydrogenase / enoyl-CoA hydratase / 3-hydroxybutyryl-CoA epimerase: fadJ; 3-hydroxyacyl-CoA dehydrogenase / enoyl-CoA hydratase / 3-hydroxybutyryl-CoA epimerase / enoyl-CoA isomerase: fadB.
(24) 3-Oxohexanoyl-CoA <=> Butanoyl-CoA + Acetyl-CoA. Acetyl-CoA + Butanoyl-CoA <=> CoA + 3-Oxohexanoyl-CoA (R01177, EC 2.3.1.16, 2.3.1.9). Catalysed by acetyl-CoA C-acetyltransferase: RY45_12125; acetyl-CoA acyltransferase: fadA, RY45_12065.
(25) Butanoyl-CoA <=> Crotonoyl-CoA. Reaction R01175.
(26) Crotonoyl-CoA <=> (S)-3-Hydroxybutanoyl-CoA. (S)-3-Hydroxybutanoyl-CoA <=> Crotonoyl-CoA + H2O (R03026, EC 4.2.1.17). Catalysed by 3-hydroxyacyl-CoA dehydrogenase / enoyl-CoA hydratase / 3-hydroxybutyryl-CoA epimerase: fadJ; 3-hydroxyacyl-CoA dehydrogenase / enoyl-CoA hydratase / 3-hydroxybutyryl-CoA epimerase / enoyl-CoA isomerase: fadB.
(27) (S)-3-Hydroxybutanoyl-CoA <=> Acetoacetyl-CoA. (S)-3-Hydroxybutanoyl-CoA + NAD+ <=> Acetoacetyl-CoA + NADH + H+ (R01975, EC 1.1.1.35). Catalysed by 3-hydroxyacyl-CoA dehydrogenase / enoyl-CoA hydratase / 3-hydroxybutyryl-CoA epimerase: fadJ; 3-hydroxyacyl-CoA dehydrogenase / enoyl-CoA hydratase / 3-hydroxybutyryl-CoA epimerase / enoyl-CoA isomerase: fadB.
(28) Acetoacetyl-CoA <=> Acetyl-CoA. 2 Acetyl-CoA <=> CoA + Acetoacetyl-CoA (R00238, EC 2.3.1.16, 2.3.1.9). Catalysed by acetyl-CoA C-acetyltransferase: RY45_12125; acetyl-CoA acyltransferase: fadA, RY45_12065.

## Tetrahydrofolate biosynthesis, GTP => THF (module M00126, complete in this genome)
(1) GTP <=> Formamidopyrimidine nucleoside triphosphate. GTP + H2O <=> Formamidopyrimidine nucleoside triphosphate (R00428, EC 3.5.4.16). Catalysed by GTP cyclohydrolase IA: folE (RY45_08795).
(2) Formamidopyrimidine nucleoside triphosphate <=> 2,5-Diaminopyrimidine nucleoside triphosphate. Formamidopyrimidine nucleoside triphosphate + H2O <=> 2,5-Diaminopyrimidine nucleoside triphosphate + Formate (R05046, EC 3.5.4.16). Catalysed by GTP cyclohydrolase IA: folE.
(3) 2,5-Diaminopyrimidine nucleoside triphosphate <=> 2,5-Diamino-6-(5'-triphosphoryl-3',4'-trihydroxy-2'-oxopentyl)-amino-4-oxopyrimidine (R05048, EC 3.5.4.16). Catalysed by GTP cyclohydrolase IA: folE.
(4) 2,5-Diamino-6-(5'-triphosphoryl-3',4'-trihydroxy-2'-oxopentyl)-amino-4-oxopyrimidine <=> 7,8-Dihydroneopterin 3'-triphosphate. 7,8-Dihydroneopterin 3'-triphosphate + H2O <=> 2,5-Diamino-6-(5'-triphosphoryl-3',4'-trihydroxy-2'-oxopentyl)-amino-4-oxopyrimidine (R04639, EC 3.5.4.16). Catalysed by GTP cyclohydrolase IA: folE.
(5) 7,8-Dihydroneopterin 3'-triphosphate <=> Dihydroneopterin phosphate. 7,8-Dihydroneopterin 3'-triphosphate + H2O <=> Dihydroneopterin phosphate + Diphosphate (R04638, EC 3.6.1.67). Catalysed by dihydroneopterin triphosphate diphosphatase: RY45_10525.
(6) Dihydroneopterin phosphate <=> 7,8-Dihydroneopterin. Reaction R04621.
  Alternative to steps 5-6: 7,8-Dihydroneopterin 3'-triphosphate <=> 7,8-Dihydroneopterin. 7,8-Dihydroneopterin 3'-triphosphate + 3 H2O <=> 7,8-Dihydroneopterin + 3 Orthophosphate (R04620, EC 3.1.3.1). Catalysed by alkaline phosphatase: RY45_08735, RY45_08740.
(7) 7,8-Dihydroneopterin <=> 6-(Hydroxymethyl)-7,8-dihydropterin. 7,8-Dihydroneopterin <=> Glycolaldehyde + 6-(Hydroxymethyl)-7,8-dihydropterin (R03504, EC 4.1.2.25). Catalysed by 7,8-dihydroneopterin aldolase/epimerase/oxygenase: RY45_19925.
(8) 6-(Hydroxymethyl)-7,8-dihydropterin <=> 6-Hydroxymethyl-7,8-dihydropterin diphosphate. ATP + 6-(Hydroxymethyl)-7,8-dihydropterin <=> AMP + 6-Hydroxymethyl-7,8-dihydropterin diphosphate (R03503, EC 2.7.6.3). Catalysed by 2-amino-4-hydroxy-6-hydroxymethyldihydropteridine diphosphokinase: RY45_18175, RY45_19930, RY45_21195.
(9) From the product of step 7: 6-(Hydroxymethyl)-7,8-dihydropterin <=> Dihydropteroate. 6-(Hydroxymethyl)-7,8-dihydropterin + 4-Aminobenzoate <=> Dihydropteroate + H2O (R03066, EC 2.5.1.15). Catalysed by dihydropteroate synthase: folP (RY45_17075); dihydropteroate synthase type 1: RY45_02915.
(10) From the product of step 8: 6-Hydroxymethyl-7,8-dihydropterin diphosphate <=> Dihydropteroate. 6-Hydroxymethyl-7,8-dihydropterin diphosphate + 4-Aminobenzoate <=> Diphosphate + Dihydropteroate (R03067, EC 2.5.1.15). Catalysed by dihydropteroate synthase: folP; dihydropteroate synthase type 1: RY45_02915.
(11) Dihydropteroate <=> Dihydrofolate. ATP + Dihydropteroate + L-Glutamate <=> ADP + Orthophosphate + Dihydrofolate (R02237, EC 6.3.2.12, 6.3.2.17). Catalysed by dihydrofolate synthase / folylpolyglutamate synthase: RY45_14065.
(12) Dihydrofolate <=> Tetrahydrofolate. Tetrahydrofolate + NAD+ <=> Dihydrofolate + NADH + H+ (R00936, EC 1.5.1.3). Catalysed by dihydrofolate reductase: RY45_17400; dihydromonapterin reductase / dihydrofolate reductase: RY45_21200. Alternatively: Tetrahydrofolate + NADP+ <=> Dihydrofolate + NADPH + H+ (R00939, EC 1.5.1.3). Catalysed by dihydrofolate reductase: RY45_17400; dihydromonapterin reductase / dihydrofolate reductase: RY45_21200.

## Citrate cycle (TCA cycle, Krebs cycle) (module M00009, complete in this genome)
(1) Acetyl-CoA + Oxaloacetate <=> Citrate. Citrate + CoA <=> Acetyl-CoA + H2O + Oxaloacetate (R00351, EC 2.3.3.1, 2.3.3.5). Catalysed by citrate synthase: gltA (RY45_10310); 2-methylcitrate synthase: RY45_11530.
(2) Citrate <=> Isocitrate. Citrate <=> cis-Aconitate + H2O (R01325, EC 4.2.1.3). Catalysed by aconitate hydratase 2 / 2-methylisocitrate dehydratase: RY45_19970. Then: Isocitrate <=> cis-Aconitate + H2O (R01900, EC 4.2.1.3). Catalysed by aconitate hydratase 2 / 2-methylisocitrate dehydratase: RY45_19970. Alternatively: Citrate <=> Isocitrate (R01324, EC 4.2.1.3). Catalysed by aconitate hydratase 2 / 2-methylisocitrate dehydratase: RY45_19970.
(3) Isocitrate <=> 2-Oxoglutarate. Isocitrate + NADP+ <=> Oxalosuccinate + NADPH + H+ (R01899, EC 1.1.1.42). Catalysed by isocitrate dehydrogenase: RY45_07575. Then: Oxalosuccinate <=> 2-Oxoglutarate + CO2 (R00268, EC 1.1.1.42). Catalysed by isocitrate dehydrogenase: RY45_07575. Alternatively: Isocitrate + NADP+ <=> 2-Oxoglutarate + CO2 + NADPH + H+ (R00267, EC 1.1.1.42). Catalysed by isocitrate dehydrogenase: RY45_07575. Alternatively: Isocitrate + NAD+ <=> 2-Oxoglutarate + CO2 + NADH + H+ (R00709, EC 1.1.1.41). Catalysed by isocitrate dehydrogenase (NAD+): RY45_06185.
(4) 2-Oxoglutarate + Enzyme N6-(lipoyl)lysine => [Dihydrolipoyllysine-residue succinyltransferase] S-succinyldihydrolipoyllysine. 2-Oxoglutarate + Thiamin diphosphate <=> 3-Carboxy-1-hydroxypropyl-ThPP + CO2 (R00621, EC 1.2.4.2). Catalysed by 2-oxoglutarate dehydrogenase E1 component: RY45_10335. Then: 3-Carboxy-1-hydroxypropyl-ThPP + Enzyme N6-(lipoyl)lysine <=> [Dihydrolipoyllysine-residue succinyltransferase] S-succinyldihydrolipoyllysine + Thiamin diphosphate (R03316, EC 1.2.4.2). Catalysed by 2-oxoglutarate dehydrogenase E1 component: RY45_10335. Alternatively: 2-Oxoglutarate + Enzyme N6-(lipoyl)lysine <=> [Dihydrolipoyllysine-residue succinyltransferase] S-succinyldihydrolipoyllysine + CO2 (R01700, EC 1.2.4.2). Catalysed by 2-oxoglutarate dehydrogenase E1 component: RY45_10335.
(5) [Dihydrolipoyllysine-residue succinyltransferase] S-succinyldihydrolipoyllysine => Succinyl-CoA + Enzyme N6-(dihydrolipoyl)lysine. Succinyl-CoA + Enzyme N6-(dihydrolipoyl)lysine <=> CoA + [Dihydrolipoyllysine-residue succinyltransferase] S-succinyldihydrolipoyllysine (R02570, EC 2.3.1.61). Catalysed by 2-oxoglutarate dehydrogenase E2 component (dihydrolipoamide succinyltransferase): RY45_10340.
(6) Enzyme N6-(dihydrolipoyl)lysine <=> Enzyme N6-(lipoyl)lysine. Enzyme N6-(dihydrolipoyl)lysine + NAD+ <=> Enzyme N6-(lipoyl)lysine + NADH + H+ (R07618, EC 1.8.1.4). Catalysed by dihydrolipoyl dehydrogenase: RY45_19995.
(7) Succinyl-CoA <=> Succinate. ATP + Succinate + CoA <=> ADP + Orthophosphate + Succinyl-CoA (R00405, EC 6.2.1.5). Catalysed by succinyl-CoA synthetase alpha subunit: RY45_10350; succinyl-CoA synthetase beta subunit: sucC (RY45_10345).
(8) Succinate <=> Fumarate. Quinone + Succinate <=> Hydroquinone + Fumarate (R02164, EC 1.3.5.1). Catalysed by succinate dehydrogenase flavoprotein subunit: sdhA (RY45_10325); succinate dehydrogenase iron-sulfur subunit: sdhB (RY45_10330); succinate dehydrogenase cytochrome b subunit: RY45_10315; succinate dehydrogenase membrane anchor subunit: sdhD (RY45_10320); succinate dehydrogenase flavoprotein subunit: RY45_16545; succinate dehydrogenase iron-sulfur subunit: RY45_16550; succinate dehydrogenase subunit C: RY45_16555; succinate dehydrogenase subunit D: RY45_16560.
(9) Fumarate <=> (S)-Malate. (S)-Malate <=> Fumarate + H2O (R01082, EC 4.2.1.2). Catalysed by fumarate hydratase, class I: RY45_10710; fumarate hydratase, class II: RY45_16990.
(10) (S)-Malate <=> Oxaloacetate. (S)-Malate + NAD+ <=> Oxaloacetate + NADH + H+ (R00342, EC 1.1.1.37). Catalysed by malate dehydrogenase: RY45_03740.

## De novo purine biosynthesis, PRPP + glutamine => IMP (module M00048, complete in this genome)
(1) 5-Phospho-alpha-D-ribose 1-diphosphate + L-Glutamine <=> 5-Phosphoribosylamine. 5-Phosphoribosylamine + Diphosphate + L-Glutamate <=> L-Glutamine + 5-Phospho-alpha-D-ribose 1-diphosphate + H2O (R01072, EC 2.4.2.14). Catalysed by amidophosphoribosyltransferase: RY45_10055.
(2) 5-Phosphoribosylamine <=> 5'-Phosphoribosylglycinamide. ATP + 5-Phosphoribosylamine + Glycine <=> ADP + Orthophosphate + 5'-Phosphoribosylglycinamide (R04144, EC 6.3.4.13). Catalysed by phosphoribosylamine---glycine ligase: RY45_04700.
(3) 5'-Phosphoribosylglycinamide <=> 5'-Phosphoribosyl-N-formylglycinamide. 10-Formyltetrahydrofolate + 5'-Phosphoribosylglycinamide <=> Tetrahydrofolate + 5'-Phosphoribosyl-N-formylglycinamide (R04325, EC 2.1.2.2). Catalysed by phosphoribosylglycinamide formyltransferase 1: purN (RY45_08570). Alternatively: Formate + ATP + 5'-Phosphoribosylglycinamide <=> ADP + Orthophosphate + 5'-Phosphoribosyl-N-formylglycinamide (R06974, EC 6.3.1.21). Catalysed by phosphoribosylglycinamide formyltransferase 2: RY45_12235.
(4) 5'-Phosphoribosyl-N-formylglycinamide <=> 2-(Formamido)-N1-(5'-phosphoribosyl)acetamidine. ATP + 5'-Phosphoribosyl-N-formylglycinamide + L-Glutamine + H2O <=> ADP + Orthophosphate + 2-(Formamido)-N1-(5'-phosphoribosyl)acetamidine + L-Glutamate (R04463, EC 6.3.5.3). Catalysed by phosphoribosylformylglycinamidine synthase: RY45_09625.
(5) 2-(Formamido)-N1-(5'-phosphoribosyl)acetamidine <=> Aminoimidazole ribotide. ATP + 2-(Formamido)-N1-(5'-phosphoribosyl)acetamidine <=> ADP + Orthophosphate + Aminoimidazole ribotide (R04208, EC 6.3.3.1). Catalysed by phosphoribosylformylglycinamidine cyclo-ligase: RY45_08575.
(6) Aminoimidazole ribotide <=> 5-Carboxyamino-1-(5-phospho-D-ribosyl)imidazole. ATP + Aminoimidazole ribotide + HCO3- <=> ADP + Orthophosphate + 5-Carboxyamino-1-(5-phospho-D-ribosyl)imidazole (R07404, EC 6.3.4.18). Catalysed by 5-(carboxyamino)imidazole ribonucleotide synthase: RY45_00335.
(7) 5-Carboxyamino-1-(5-phospho-D-ribosyl)imidazole <=> 1-(5-Phospho-D-ribosyl)-5-amino-4-imidazolecarboxylate (R07405, EC 5.4.99.18). Catalysed by 5-(carboxyamino)imidazole ribonucleotide mutase: RY45_00340, RY45_01595.
(8) 1-(5-Phospho-D-ribosyl)-5-amino-4-imidazolecarboxylate <=> 1-(5'-Phosphoribosyl)-5-amino-4-(N-succinocarboxamide)-imidazole. ATP + 1-(5-Phospho-D-ribosyl)-5-amino-4-imidazolecarboxylate + L-Aspartate <=> ADP + Orthophosphate + 1-(5'-Phosphoribosyl)-5-amino-4-(N-succinocarboxamide)-imidazole (R04591, EC 6.3.2.6). Catalysed by phosphoribosylaminoimidazole-succinocarboxamide synthase: RY45_04985.
(9) 1-(5'-Phosphoribosyl)-5-amino-4-(N-succinocarboxamide)-imidazole <=> 1-(5'-Phosphoribosyl)-5-amino-4-imidazolecarboxamide. 1-(5'-Phosphoribosyl)-5-amino-4-(N-succinocarboxamide)-imidazole <=> Fumarate + 1-(5'-Phosphoribosyl)-5-amino-4-imidazolecarboxamide (R04559, EC 4.3.2.2). Catalysed by adenylosuccinate lyase: RY45_07445.
(10) 1-(5'-Phosphoribosyl)-5-amino-4-imidazolecarboxamide <=> 1-(5'-Phosphoribosyl)-5-formamido-4-imidazolecarboxamide. 10-Formyltetrahydrofolate + 1-(5'-Phosphoribosyl)-5-amino-4-imidazolecarboxamide <=> Tetrahydrofolate + 1-(5'-Phosphoribosyl)-5-formamido-4-imidazolecarboxamide (R04560, EC 2.1.2.3). Catalysed by phosphoribosylaminoimidazolecarboxamide formyltransferase / IMP cyclohydrolase: purH (RY45_04705).
(11) 1-(5'-Phosphoribosyl)-5-formamido-4-imidazolecarboxamide <=> IMP. IMP + H2O <=> 1-(5'-Phosphoribosyl)-5-formamido-4-imidazolecarboxamide (R01127, EC 3.5.4.10). Catalysed by phosphoribosylaminoimidazolecarboxamide formyltransferase / IMP cyclohydrolase: purH.

## Valine/isoleucine biosynthesis, pyruvate => valine / 2-oxobutanoate => isoleucine (module M00019, complete in this genome)
(1) Pyruvate <=> (S)-2-Acetolactate. (S)-2-Acetolactate + CO2 <=> 2 Pyruvate (R00226, EC 2.2.1.6). Catalysed by acetolactate synthase I/II/III large subunit: RY45_04935, RY45_06050, RY45_21835; acetolactate synthase I/III small subunit: ilvH (RY45_04940); acetolactate synthase II small subunit: RY45_21830.
(2) (S)-2-Acetolactate <=> 3-Hydroxy-3-methyl-2-oxobutanoic acid (R05071, EC 1.1.1.86). Catalysed by ketol-acid reductoisomerase: RY45_01060.
